One subsystem of Path2Models BMID000000141429, a genome-scale metabolic model of Lactobacillus reuteri (strain DSM 20016): 13 reactions and 19 genes.
The model assigns no subsystems; reactions are grouped by the KEGG pathway of their KEGG reaction, so a group may be only a fragment of its pathway. Arrows are two-way because the pipeline did not curate directions.

- CoA + acetoacetyl-CoA(4-) <=> 2 acetyl-CoA(4-) in the intracellular. Acetyl-CoA:acetyl-CoA C-acetyltransferase (EC 2.3.1.16, 2.3.1.9), encoded by Lreu_0052.
- H2O + acetyl-CoA(4-) + oxaloacetate <=> H(+) + CoA + citrate in the intracellular. acetyl-CoA:oxaloacetate C-acetyltransferase (thioester-hydrolysing) (EC 2.3.3.1, 2.3.3.3, 4.1.3.7), no gene assigned.
- H2O + cis-aconitate(3-) <=> citrate in the intracellular. citrate hydro-lyase (cis-aconitate-forming) (EC 4.2.1.3, 4.2.1.4), no gene assigned.
- H(+) + L-glutamine zwitterion + ADP + phosphate <=> NH4(+) + ATP + L-glutamate in the intracellular. L-Glutamate:ammonia ligase (ADP-forming) (EC 6.3.1.2), encoded by Lreu_1202 or Lreu_0246 or Lreu_1254 or MetaCyc_GC7Y_1263_MONOMER.
- glycine + (6S)-5,6,7,8-tetrahydrofolate + NAD(+) <=> NADH(2-) + CO(2) + NH4(+) + (6R)-5,10-methylenetetrahydrofolate in the intracellular. glycine synthase (EC 1.4.4.2, 1.8.1.4, 2.1.2.10), encoded by Lreu_0475 or MetaCyc_GC7Y_680_MONOMER.
- H(+) + oxalyl-CoA(5-) <=> CO(2) + formyl-CoA(4-) in the intracellular. oxalyl-CoA carboxy-lyase (formyl-CoA-forming) (EC 4.1.1.8), encoded by Lreu_0494.
- formate + NAD(+) <=> NADH(2-) + CO(2) in the intracellular. Formate:NAD+ oxidoreductase (EC 1.2.1.2), no gene assigned.
- H(+) + NADH(2-) + oxaloacetate <=> NAD(+) + (S)-malate in the intracellular. (S)-malate:NAD+ oxidoreductase (EC 1.1.1.299, 1.1.1.37, 1.1.1.38), encoded by MetaCyc_GC7Y_198_MONOMER or MetaCyc_GC7Y_763_MONOMER or MetaCyc_GC7Y_954_MONOMER or MetaCyc_GC7Y_1333_MONOMER or MetaCyc_GC7Y_1472_MONOMER or MetaCyc_GC7Y_1986_MONOMER.
- (6R)-5,10-methylenetetrahydrofolate + H2O + glycine <=> L-serine + (6S)-5,6,7,8-tetrahydrofolate in the intracellular. 5,10-Methylenetetrahydrofolate:glycine hydroxymethyltransferase (EC 2.1.2.1), encoded by Lreu_0455 or MetaCyc_GC7Y_473_MONOMER.
- L-serine + glyoxylate <=> glycine + 3-hydroxypyruvate in the intracellular. L-Serine:glyoxylate aminotransferase (EC 2.6.1.45), encoded by Lreu_0455.
- H2O + 10-formyltetrahydrofolate(2-) <=> H(+) + formate + (6S)-5,6,7,8-tetrahydrofolate in the intracellular. 10-Formyltetrahydrofolate amidohydrolase (EC 3.5.1.10), no gene assigned.
- H(+) + 3-phospho-D-glycerate + ADP <=> D-glycerate + ATP in the intracellular. ATP:(R)-glycerate 3-phosphotransferase (EC 2.7.1.31), encoded by Lreu_0622 or MetaCyc_GC7Y_668_MONOMER.
- H2O + crotonoyl-CoA(4-) <=> (R)-3-hydroxybutanoyl-CoA(4-) in the intracellular. (3R)-3-Hydroxybutanoyl-CoA hydro-lyase (EC 1.1.1.36, 4.2.1.55), encoded by MetaCyc_GC7Y_934_MONOMER.

Subsystem: Glyoxylate and dicarboxylate metabolism